ECOR32_model (tsuruubi/ECORMA): penicillin breakdown
Organism: an organism or community that the file does not name
3 reactions and 5 genes.
The model file names no subsystems; reactions are grouped by the subsystem or pathway that their identifiers have in BiGG, VMH, KEGG or MetaCyc, so a group may be only a fragment of its pathway.

reaction | equation | compartment | EC | gene rule | PMID
6APAt1: 6 aminopenicillanic acid transport via outer membrane porin | 6 Aminopenicillanic acid [extracellular space] <=> 6 Aminopenicillanic acid [periplasm] | several | - | ECOR32_cds_0313 or ECOR32_cds_0471 or ECOR32_cds_1120 or ECOR32_cds_1459 | -
PENAM: Penicillin Amidase | H2O + Penicillin G C16H18N2O4S <=> 6 Aminopenicillanic acid + Phenylacetic acid | periplasm | 3.5.1.11 | ECOR32_cds_3268 | -
PENGt1: Penicillin transport via outer membrane porin | Penicillin G C16H18N2O4S [extracellular space] <=> Penicillin G C16H18N2O4S [periplasm] | several | - | ECOR32_cds_0313 or ECOR32_cds_0471 or ECOR32_cds_1120 or ECOR32_cds_1459 | -

Genes: ECOR32_cds_0313, ECOR32_cds_0471, ECOR32_cds_1120, ECOR32_cds_1459, ECOR32_cds_3268